Biosynthesis of various other secondary metabolites - Staphylococcus aureus MS4
KEGG pathway sams00997
Organism: Staphylococcus aureus MS4 (Prokaryotes > Bacteria > Bacilli > Staphylococcus)
Projected from a reference pathway through KEGG orthologs, so not all of it need apply to this organism.
Class: Metabolism > Biosynthesis of other secondary metabolites

Reactions
L-Ornithine <=> D-Ornithine (R00672, EC 5.1.1.12). Catalysed by ornithine racemase: NI36_10755.
D-Ornithine => N5-Citryl-D-ornithine. D-Ornithine + Citrate + ATP <=> N5-Citryl-D-ornithine + AMP + Diphosphate (R12353, EC 6.3.2.58). Catalysed by D-ornithine---citrate ligase: NI36_10770.
N5-Citryl-D-ornithine => Staphyloferrin A. N5-Citryl-D-ornithine + Citrate + ATP <=> Staphyloferrin A + AMP + Diphosphate (R12354, EC 6.3.2.57). Catalysed by staphyloferrin A synthase: NI36_10760.
L-Serine => O-Phospho-L-serine. ATP + L-Serine <=> ADP + O-Phospho-L-serine (R12344, EC 2.7.1.225). Catalysed by L-serine kinase (ATP) / ParB family transcriptional regulator, heme-responsive regulator: NI36_00540.
O-Phospho-L-serine => N-[(2S)-2-Amino-2-carboxyethyl]-L-glutamate. O-Phospho-L-serine + L-Glutamate <=> N-[(2S)-2-Amino-2-carboxyethyl]-L-glutamate + Orthophosphate (R11705, EC 2.5.1.140). Catalysed by N-(2-amino-2-carboxyethyl)-L-glutamate synthase: NI36_00500.
N-[(2S)-2-Amino-2-carboxyethyl]-L-glutamate => L-2,3-Diaminopropanoate. N-[(2S)-2-Amino-2-carboxyethyl]-L-glutamate + NAD+ + H2O <=> 2-Oxoglutarate + L-2,3-Diaminopropanoate + NADH + H+ (R11655, EC 1.5.1.51). Catalysed by N-[(2S)-2-amino-2-carboxyethyl]-L-glutamate dehydrogenase: NI36_00505.
L-2,3-Diaminopropanoate => 2-[(L-Alanin-3-ylcarbamoyl)methyl]-2-hydroxybutanedioate. ATP + L-2,3-Diaminopropanoate + Citrate <=> AMP + Diphosphate + 2-[(L-Alanin-3-ylcarbamoyl)methyl]-2-hydroxybutanedioate (R12308, EC 6.3.2.54). Catalysed by L-2,3-diaminopropanoate---citrate ligase: NI36_00520.
2-[(L-Alanin-3-ylcarbamoyl)methyl]-2-hydroxybutanedioate => 2-[(2-Aminoethylcarbamoyl)methyl]-2-hydroxybutanedioate. 2-[(L-Alanin-3-ylcarbamoyl)methyl]-2-hydroxybutanedioate <=> 2-[(2-Aminoethylcarbamoyl)methyl]-2-hydroxybutanedioate + CO2 (R12309, EC 4.1.1.117). Catalysed by 2-[(L-alanin-3-ylcarbamoyl)methyl]-2-hydroxybutanedioate decarboxylase: NI36_00535.
2-[(2-Aminoethylcarbamoyl)methyl]-2-hydroxybutanedioate => 2-[(L-Alanin-3-ylcarbamoyl)methyl]-3-(2-aminoethylcarbamoyl)-2-hydroxypropanoate. ATP + 2-[(2-Aminoethylcarbamoyl)methyl]-2-hydroxybutanedioate + L-2,3-Diaminopropanoate <=> AMP + Diphosphate + 2-[(L-Alanin-3-ylcarbamoyl)methyl]-3-(2-aminoethylcarbamoyl)-2-hydroxypropanoate (R12311, EC 6.3.2.55). Catalysed by 2-[(L-alanin-3-ylcarbamoyl)methyl]-3-(2-aminoethylcarbamoyl)-2-hydroxypropanoate/diaminobutyryl-citryl-ethanolamine synthase: NI36_00525.
2-[(L-Alanin-3-ylcarbamoyl)methyl]-3-(2-aminoethylcarbamoyl)-2-hydroxypropanoate => Staphyloferrin B. ATP + 2-[(L-Alanin-3-ylcarbamoyl)methyl]-3-(2-aminoethylcarbamoyl)-2-hydroxypropanoate + 2-Oxoglutarate <=> AMP + Diphosphate + Staphyloferrin B (R12312, EC 6.3.2.56). Catalysed by staphyloferrin B/achromobactin synthase: NI36_00510.
